One subsystem of AGORA2 Acinetobacter baumannii AB1H8, a genome-scale metabolic model of Acinetobacter baumannii AB1H8, version 2.01: 8 reactions and 11 genes.

- Acetyl-CoA + Butanoyl-CoA <-> 3-Oxohexanoyl-CoA + CoA in the cytosol. acetyl-CoA C-acyltransferase (butanoyl-CoA) (r) (EC 2.3.1.16), encoded by (B820_RS0118605 or B820_RS0118850 or B820_RS0116160 or B820_RS0103415 or B820_RS0116115) or (B820_RS0118850 or B820_RS0115345 or B820_RS0115135 or B820_RS0118605 or B820_RS0113240 or B820_RS0103415 or B820_RS0116115 or B820_RS0116160). MetaNetX MNXR343.
- Acetyl-CoA + Hexanoyl-CoA (n-C6:0CoA) <-> 3-Oxooctanoyl-CoA + CoA in the cytosol. acetyl-CoA C-acyltransferase (hexanoyl-CoA) (r) (EC 2.3.1.16), encoded by B820_RS0118850 or B820_RS0118605 or B820_RS0103415 or B820_RS0116115 or B820_RS0116160. MetaNetX MNXR344.
- Acetyl-CoA + Octanoyl-CoA (n-C8:0CoA) <-> 3-Oxodecanoyl-CoA + CoA in the cytosol. acetyl-CoA C-acyltransferase (octanoyl-CoA) (r) (EC 2.3.1.16), encoded by B820_RS0118850 or B820_RS0118605 or B820_RS0116115 or B820_RS0103415 or B820_RS0116160. MetaNetX MNXR345.
- Acetyl-CoA + Decanoyl-CoA (n-C10:0CoA) <-> 3-Oxododecanoyl-CoA + CoA in the cytosol. acetyl-CoA C-acyltransferase (decanoyl-CoA) (r) (EC 2.3.1.16), encoded by B820_RS0118605 or B820_RS0118850 or B820_RS0116160 or B820_RS0116115 or B820_RS0103415. MetaNetX MNXR346.
- Acetyl-CoA + Dodecanoyl-CoA (n-C12:0CoA) <-> 3-Oxotetradecanoyl-CoA + CoA in the cytosol. acetyl-CoA C-acyltransferase (dodecanoyl-CoA) (r) (EC 2.3.1.16), encoded by B820_RS0116160 or B820_RS0116115 or B820_RS0103415 or B820_RS0118605 or B820_RS0118850. MetaNetX MNXR347.
- Acetyl-CoA + Tetradecanoyl-CoA (n-C14:0CoA) <-> 3-oxopalmitoyl-CoA(4-) + CoA in the cytosol. acetyl-CoA C-acyltransferase (tetradecanoyl-CoA) (r) (EC 2.3.1.16), encoded by B820_RS0118605 or B820_RS0118850 or B820_RS0116160 or B820_RS0116115 or B820_RS0103415. MetaNetX MNXR348.
- acyl carrier protein + Acetyl-CoA <-> Acetyl-ACP + CoA in the cytosol. Acetyl Coenzyme A Acp Transacylase (EC 2.3.1.38), encoded by B820_RS0105705 and unknown gene. MetaNetX MNXR35617.
- acyl carrier protein + Malonyl-CoA <-> CoA + Malonyl-[acyl-carrier protein] in the cytosol. Malonyl Coenzyme A-Acp Transacylase (EC 2.3.1.85), encoded by B820_RS0111680 or B820_RS0101760. MetaNetX MNXR35619.

Genes: B820_RS0118605, B820_RS0118850, B820_RS0116160, B820_RS0103415, B820_RS0116115, B820_RS0115345, B820_RS0115135, B820_RS0113240, B820_RS0105705, B820_RS0111680, B820_RS0101760

Subsystem: Fatty acid oxidation